# Cardiolipin Biosynthesis CL(13:0/i-15:0/22:0/23:0) (SMP0197847)

Organism: Homo sapiens
Category: Metabolite Pathway / Metabolic

## Summary
Cardiolipin (CL) is an important component of the inner mitochondrial membrane where it constitutes about 20% of the total lipid composition. It is essential for the optimal function of numerous enzymes that are involved in mitochondrial energy metabolism (Wikipedia). Cardiolipin biosynthesis occurs mainly in the mitochondria, but there also exists an alternative synthesis route for CDP-diacylglycerol that takes place in the endoplasmic reticulum. This second route may supplement this pathway. All membrane-localized enzymes are coloured dark green in the image. First, dihydroxyacetone phosphate (or glycerone phosphate) from glycolysis is used by the cytosolic enzyme glycerol-3-phosphate dehydrogenase [NAD(+)] to synthesize sn-glycerol 3-phosphate. Second, the mitochondrial outer membrane enzyme glycerol-3-phosphate acyltransferase esterifies an acyl-group to the sn-1 position of sn-glycerol 3-phosphate to form 1-acyl-sn-glycerol 3-phosphate (lysophosphatidic acid or LPA). Third, the enzyme 1-acyl-sn-glycerol-3-phosphate acyltransferase converts LPA into phosphatidic acid (PA or 1,2-diacyl-sn-glycerol 3-phosphate) by esterifying an acyl-group to the sn-2 position of the glycerol backbone. PA is then transferred to the inner mitochondrial membrane to continue cardiolipin synthesis. Fourth, magnesium-dependent phosphatidate cytidylyltransferase catalyzes the conversion of PA into CDP-diacylglycerol. Fifth, CDP-diacylglycerol--glycerol-3-phosphate 3-phosphatidyltransferase synthesizes phosphatidylglycerophosphate (PGP). Sixth, phosphatidylglycerophosphatase and protein-tyrosine phosphatase dephosphorylates PGP to form phosphatidylglycerol (PG). Last, cardiolipin synthase catalyzes the synthesis of cardiolipin by transferring a phosphatidyl group from a second CDP-diacylglycerol to PG. It requires a divalent metal cation cofactor.

## Proteins
Glycerol-3-phosphate dehydrogenase [NAD(+)], cytoplasmic (GPD1, P21695); 1-Acyl-sn-glycerol-3-phosphate acyltransferase epsilon (AGPAT5, Q9NUQ2); Phosphatidate cytidylyltransferase 2 (CDS2, O95674); CDP-diacylglycerol--glycerol-3-phosphate 3-phosphatidyltransferase, mitochondrial (PGS1, Q32NB8); Phosphatidylglycerophosphatase and protein-tyrosine phosphatase 1 (PTPMT1, Q8WUK0); Glycerol-3-phosphate acyltransferase

## Genes in the diagram
GPAM

## Metabolites
Coenzyme A; Cytidine monophosphate; Cytidine triphosphate; Dihydroxyacetone phosphate; Glycerol 3-phosphate; Hydrogen Ion; Isopentadecanoyl-CoA; NAD; NADH; PG(16:0/16:0); Phosphate; Pyrophosphate; Tridecanoyl-CoA; Water

## Reactions among these elements
1. Dihydroxyacetone phosphate + NADH => Glycerol 3-phosphate + NAD; catalyst: Glycerol-3-phosphate dehydrogenase [NAD(+)], cytoplasmic (GPD1)

## References
PMID 16678169, PMID 21173190, PMID 22409430, PMID 16460752, PMID 24549054, PMID 7772607, PMID 14702039, PMID 17974005